# De Novo Triacylglycerol Biosynthesis TG(20:0/21:0/i-16:0) (SMP0105534, PW106575)

Organism: Rattus norvegicus
Category: Metabolic

## Description
A triglyceride (TG, triacylglycerol, TAG, or triacylglyceride) is an ester derived from glycerol and three fatty acids. Triglycerides are the main constituents of body fat in humans and other animals, as well as vegetable fat. They are also present in the blood to enable the bidirectional transference of adipose fat and blood glucose from the liver, and are a major component of human skin oils (Wikipedia). De novo biosynthesis of triglycerides is also known as the phosphatidic acid pathway, and it is mainly associated with the liver and adipose tissue. All membrane-localized enzymes are coloured dark green in the image. First, dihydroxyacetone phosphate (or glycerone phosphate) from glycolysis is used by the cytosolic enzyme glycerol-3-phosphate dehydrogenase [NAD(+)] to synthesize sn-glycerol 3-phosphate. Second, the mitochondrial outer membrane enzyme glycerol-3-phosphate acyltransferase esterifies an acyl-group to the sn-1 position of sn-glycerol 3-phosphate to form 1-acyl-sn-glycerol 3-phosphate (lysophosphatidic acid or LPA). The next three steps are localized to the endoplasmic reticulum membrane. The enzyme 1-acyl-sn-glycerol-3-phosphate acyltransferase converts LPA into phosphatidic acid (1,2-diacyl-sn-glycerol 3-phosphate) by esterifying an acyl-group to the sn-2 position of the glycerol backbone. Next, magnesium-dependent phosphatidate phosphatase catalyzes the conversion of phosphatidic acid into diacylglycerol. Last, the enzyme diacylglycerol O-acyltransferase synthesizes triacylglycerol from diacylglycerol and a fatty acyl-CoA.

## Reactions
1. NADH + Dihydroxyacetone phosphate + Hydrogen Ion => NAD + Glycerol 3-phosphate; enzyme: Glycerol-3-phosphate dehydrogenase [NAD(+)], cytoplasmic (Gpd1l)
2. Eicosanoyl-CoA + Glycerol 3-phosphate => Coenzyme A + LPA(20:0/0:0); enzyme: Glycerol-3-phosphate acyltransferase 2, mitochondrial (Gpat2)
3. Transport: LPA(20:0/0:0) [Mitochondrial Outer Membrane] => LPA(20:0/0:0) [Endoplasmic Reticulum Membrane]
4. LPA(20:0/0:0) + Heneicosanoyl-CoA => Coenzyme A + PA(20:0/21:0); enzyme: 1-acylglycerol-3-phosphate O-acyltransferase 1
5. Water + PA(20:0/21:0) => DG(20:0/21:0/0:0) + Phosphate; enzyme: Lipin 2
6. Isohexadecanoyl-CoA + DG(20:0/21:0/0:0) => Coenzyme A + TG(20:0/21:0/i-16:0); enzyme: Diacylglycerol O-acyltransferase (Dgat1)

## Linked pathways
Glycolysis via Dihydroxyacetone phosphate

## Proteins
Glycerol-3-phosphate dehydrogenase [NAD(+)] (Gpd1l, D3ZAP9); Glycerol-3-phosphate acyltransferase 2, mitochondrial (Gpat2, D3ZI76); 1-acylglycerol-3-phosphate O-acyltransferase 1; Lipin 2; Diacylglycerol O-acyltransferase 1 (Dgat1, Q9ERM3)

## Metabolites
Coenzyme A; DG(20:0/21:0/0:0); Dihydroxyacetone phosphate; Eicosanoyl-CoA; Glycerol 3-phosphate; Heneicosanoyl-CoA; Hydrogen Ion; Isohexadecanoyl-CoA; LPA(20:0/0:0); NAD; NADH; PA(20:0/21:0); Phosphate; TG(20:0/21:0/i-16:0); Water